Pyrimidine metabolism in Shigella dysenteriae Sd197
Subsystem of Shigella dysenteriae Sd197_GCF_000012005.1.seed (wupeng1998/PEAR), a genome-scale metabolic model of Shigella dysenteriae Sd197. It holds 71 reactions and 43 genes.
The model file names no subsystems; reactions are grouped by the subsystem or pathway that their identifiers have in BiGG, VMH, KEGG or MetaCyc, so a group may be only a fragment of its pathway.

- ATP + CMP + H+ ⇌ ADP + CDP in the cytosol. ATP:CMP phosphotransferase (EC 2.7.4.14, 2.7.4.25), encoded by WP_000125018.1.
- H2O + CDP → Phosphate + CMP + 2 H+ in the cytosol. CDP phosphohydrolase (EC 3.6.1.5, 3.6.1.6), encoded by HUZ68_RS22455 [WP_000483860.1].
- CDP + trdrd → H2O + dCDP + trdox in the cytosol. 2'-Deoxycytidine diphosphate:oxidized-thioredoxin 2'-oxidoreductase (EC 1.17.4.1), encoded by (WP_000777979.1 and WP_000080962.1) or WP_000332037.1 or WP_001075157.1.
- ATP + dCDP ⇌ ADP + dCTP in the cytosol. ATP:dCDP phosphotransferase (EC 2.7.4.6), encoded by ndk [WP_000963837.1].
- dCTP + Cytidine ⇌ CMP + H+ + dCDP in the cytosol. dCTP:cytidine 5'-phosphotransferase (EC 2.7.1.48), encoded by udk [WP_001295424.1].
- ATP + H+ + dCMP ⇌ ADP + dCDP in the cytosol. ATP:dCMP phosphotransferase (EC 2.7.4.14, 2.7.4.25), encoded by WP_000125018.1.
- Uridine + dCTP ⇌ H+ + UMP + dCDP in the cytosol. dCTP:uridine 5'-phosphotransferase (EC 2.7.1.48), encoded by udk [WP_001295424.1].
- dATP + Uridine ⇌ H+ + UMP + dADP in the cytosol. dATP:uridine 5'-phosphotransferase (EC 2.7.1.48), encoded by udk [WP_001295424.1].
- H2O + UMP → Phosphate + Uridine in the cytosol. Uridine 5'-monophosphate phosphohydrolase (EC 3.1.3.5), encoded by WP_000771787.1 or WP_024263024.1 or WP_000612524.1 or WP_005019613.1 or WP_001121358.1 or WP_005019613.1 or WP_005016883.1.
- Uridine + TTP → H+ + UMP + dTDP in the cytosol. dTTP:uridine 5'-phosphotransferase (EC 2.7.1.48), encoded by udk [WP_001295424.1].
- dGTP + Uridine ⇌ H+ + UMP + dGDP in the cytosol. dGTP:uridine 5'-phosphotransferase (EC 2.7.1.48), encoded by udk [WP_001295424.1].
- ATP + H+ + UMP ⇌ ADP + UDP in the cytosol. ATP:UMP phosphotransferase (EC 2.7.4.14, 2.7.4.22, 2.7.4.4), encoded by WP_000224576.1.
- Uridine + dUTP ⇌ H+ + UMP + dUDP in the cytosol. dUTP:uridine 5'-phosphotransferase (EC 2.7.1.48), encoded by udk [WP_001295424.1].
- ITP + Uridine ⇌ H+ + IDP + UMP in the cytosol. ITP:uridine 5'-phosphotransferase (EC 2.7.1.48), encoded by udk [WP_001295424.1].
- ITP + Cytidine ⇌ CMP + H+ + IDP in the cytosol. ITP:cytidine 5'-phosphotransferase (EC 2.7.1.48), encoded by udk [WP_001295424.1].
- dUTP + Cytidine ⇌ CMP + H+ + dUDP in the cytosol. dUTP:cytidine 5'-phosphotransferase (EC 2.7.1.48), encoded by udk [WP_001295424.1].
- ATP + dUDP ⇌ ADP + dUTP in the cytosol. ATP:dUDP phosphotransferase (EC 2.7.4.6), encoded by ndk [WP_000963837.1].
- H2O + dUTP → PPi + 2 H+ + dUMP in the cytosol. dUTP nucleotidohydrolase (EC 3.6.1.19, 3.6.1.23), encoded by WP_000976070.1.
- ATP + H+ + dUMP ⇌ ADP + dUDP in the cytosol. ATP:dUMP phosphotransferase (EC 2.7.4.4, 2.7.4.9), encoded by tmk [WP_001257000.1].
- H2O + dUMP → Phosphate + Deoxyuridine in the cytosol. 2'-Deoxyuridine 5'-monophosphate phosphohydrolase (EC 3.1.3.5), encoded by WP_005019613.1 or WP_000771787.1 or WP_024263024.1 or WP_000612524.1 or WP_001121358.1 or WP_005019613.1 or WP_005016883.1 or WP_005019613.1.
- ATP + Deoxyuridine → ADP + H+ + dUMP in the cytosol. ATP:deoxyuridine 5'-phosphotransferase (EC 2.7.1.21), encoded by WP_000068066.1.
- 5-10-Methylenetetrahydrofolate + dUMP → dTMP + Dihydrofolate in the cytosol. 5,10-Methylenetetrahydrofolate:dUMP C-methyltransferase (EC 2.1.1.45), encoded by WP_000816253.1.
- H2O + dTMP → Phosphate + Thymidine in the cytosol. Thymidylate 5'-phosphohydrolase (EC 3.1.3.35, 3.1.3.5), encoded by WP_001121358.1 or WP_005019613.1 or WP_005016883.1 or WP_000771787.1 or WP_024263024.1 or WP_000612524.1 or WP_005019613.1.
- Phosphate + Thymidine ⇌ Thymine + deoxyribose-1-phosphate in the cytosol. thymidine:phosphate deoxy-alpha-D-ribosyltransferase (EC 2.4.2.2, 2.4.2.4), encoded by WP_000477813.1.
- Phosphate + Deoxyuridine ⇌ Uracil + deoxyribose-1-phosphate in the cytosol. deoxyuridine:orthophosphate 2-deoxy-D-ribosyltransferase (EC 2.4.2.1, 2.4.2.23, 2.4.2.3), encoded by WP_000224880.1.
- Uracil + PRPP → PPi + H+ + UMP in the cytosol. UMP:diphosphate phospho-alpha-D-ribosyltransferase (EC 2.4.2.9), encoded by upp [WP_001295473.1].
- H2O + Uridine ⇌ Uracil + D-Ribose in the cytosol. Uridine ribohydrolase (EC 3.2.2.3, 3.2.2.8), encoded by WP_001239123.1.
- Phosphate + Uridine ⇌ Uracil + Ribose 1-phosphate in the cytosol. Uridine:phosphate alpha-D-ribosyltransferase (EC 2.4.2.2, 2.4.2.3), encoded by WP_000045180.1.
- O2 + Uracil + FMNH2 → FMN + (2Z)-3-(carbamoylamino)prop-2-eneperoxoic acid in the cytosol. uracil,FMNH2:oxygen oxidoreductase (uracil hydroxylating, ring-opening) (EC 1.14.99.46), encoded by WP_024262966.1.
- H2O + Cytidine ⇌ D-Ribose + Cytosine in the cytosol. Cytidine ribohydrolase (EC 3.2.2.3, 3.2.2.8), encoded by WP_001239123.1.
- H2O + CMP ⇌ ribose-5-phosphate + Cytosine in the cytosol. Cytidine-5'-monophosphate phosphoribohydrolase (EC 3.2.2.10), encoded by WP_000627984.1.
- ATP + Thymidine → ADP + H+ + dTMP in the cytosol. ATP:thymidine 5'-phosphotransferase (EC 2.7.1.21), encoded by WP_000068066.1.
- ATP + H+ + dTMP ⇌ ADP + dTDP in the cytosol. ATP:dTMP phosphotransferase (EC 2.7.4.12, 2.7.4.13, 2.7.4.9), encoded by tmk [WP_001257000.1].
- ATP + dTDP ⇌ ADP + TTP in the cytosol. ATP:dTDP phosphotransferase (EC 2.7.4.6), encoded by ndk [WP_000963837.1].
- TTP + Cytidine → CMP + H+ + dTDP in the cytosol. dTTP:cytidine 5'-phosphotransferase (EC 2.7.1.48), encoded by udk [WP_001295424.1].
- dGTP + Cytidine ⇌ CMP + H+ + dGDP in the cytosol. dGTP:cytidine 5'-phosphotransferase (EC 2.7.1.48), encoded by udk [WP_001295424.1].
- UTP + Uridine → UDP + H+ + UMP in the cytosol. UTP:uridine 5'-phosphotransferase (EC 2.7.1.48), encoded by udk [WP_001295424.1].
- GTP + Uridine → GDP + H+ + UMP in the cytosol. GTP:uridine 5'-phosphotransferase (EC 2.7.1.48), encoded by udk [WP_001295424.1].
- ATP + Uridine → ADP + H+ + UMP in the cytosol. ATP:uridine 5'-phosphotransferase (EC 2.7.1.48), encoded by udk [WP_001295424.1].
- dATP + Cytidine ⇌ CMP + H+ + dADP in the cytosol. dATP:cytidine 5'-phosphotransferase (EC 2.7.1.48), encoded by udk [WP_001295424.1].
- H2O + H+ + dCTP → NH3 + dUTP in the cytosol. dCTP aminohydrolase (EC 3.5.4.13), encoded by WP_001234777.1.
- NADPH + H+ + trdox ⇌ NADP + trdrd in the cytosol. NADPH:oxidized-thioredoxin oxidoreductase (EC 1.6.4.5, 1.8.1.9), encoded by trxB [WP_000537418.1].
- CTP + trdrd → H2O + dCTP + trdox in the cytosol. 2'-Deoxyuridine 5'-triphosphate:oxydized-thioredoxin 2'-oxidoreductase (EC 1.17.4.2), encoded by WP_000187783.1.
- UTP + trdrd → H2O + dUTP + trdox in the cytosol. 2'-Deoxyuridine 5'-triphosphate:oxydized-thioredoxin 2'-oxidoreductase (EC 1.17.4.2), encoded by WP_000187783.1.
- UDP + trdrd → H2O + dUDP + trdox in the cytosol. 2'-Deoxyuridine 5'-diphosphate:oxidized-thioredoxin 2'-oxidoreductase (EC 1.17.4.1), encoded by (WP_000777979.1 and WP_000080962.1) or WP_000332037.1 or WP_001075157.1.
- ATP + CDP ⇌ ADP + CTP in the cytosol. ATP:CDP phosphotransferase (EC 2.7.4.6), encoded by ndk [WP_000963837.1].
- H2O + CTP + H+ → NH3 + UTP in the cytosol. CTP aminohydrolase (EC 3.5.4.13), encoded by WP_001234777.1.
- H2O + UTP → PPi + 2 H+ + UMP in the cytosol. Uridine triphosphate pyrophosphohydrolase (EC 3.6.1.19, 3.6.1.8), encoded by WP_001071643.1.
- H2O + ATP + L-Glutamine + UTP → ADP + Phosphate + L-Glutamate + CTP + 2 H+ in the cytosol. UTP:L-glutamine amido-ligase (ADP-forming) (EC 6.3.4.2), encoded by pyrG [WP_000210878.1].
- H2O + CTP → PPi + CMP + 2 H+ in the cytosol. CTP diphosphohydrolase (diphosphate-forming) (EC 3.6.1.-, 3.6.1.65, 3.6.1.8), encoded by WP_001071643.1.
- ATP + NH3 + UTP → ADP + Phosphate + CTP + 2 H+ in the cytosol. UTP:ammonia ligase(ADP-forming) (EC 6.3.4.2), encoded by pyrG [WP_000210878.1].
- UTP + Cytidine → UDP + CMP + H+ in the cytosol. UTP:cytidine 5'-phosphotransferase (EC 2.7.1.48), encoded by udk [WP_001295424.1].
- ATP + UDP ⇌ ADP + UTP in the cytosol. ATP:UDP phosphotransferase (EC 2.7.4.6), encoded by ndk [WP_000963837.1].
- ATP + 2'-Deoxy-5-hydroxymethylcytidine-5'-diphosphate → ADP + 2'-Deoxy-5-hydroxymethylcytidine-5'-triphosphate in the cytosol. ATP:2'-deoxy-5-hydroxymethylcytidine-5'-diphosphate phosphotransferase (EC 2.7.4.6), encoded by ndk [WP_000963837.1].
- H2O + dCMP → Phosphate + Deoxycytidine in the cytosol. 2'-Deoxycytidine 5'-monophosphate phosphohydrolase (EC 3.1.3.-, 3.1.3.5), encoded by WP_005019613.1 or WP_000771787.1 or WP_024263024.1 or WP_000612524.1 or WP_001121358.1 or WP_005019613.1 or WP_005016883.1.
- H2O + H+ + Deoxycytidine → NH3 + Deoxyuridine in the cytosol. Deoxycytidine aminohydrolase (EC 3.5.4.14, 3.5.4.5), encoded by WP_000553543.1.
- H2O + UDP-glucose → 2 H+ + Glucose-1-phosphate + UMP in the cytosol. UDP-glucose glucophosphohydrolase (EC 3.6.1.45, 3.6.1.8, 3.6.1.9), encoded by WP_000771787.1 or WP_024263024.1 or WP_000612524.1.
- PRPP + Orotate → PPi + H+ + Orotidylic acid in the cytosol. Orotidine-5'-phosphate:diphosphate phospho-alpha-D-ribosyl-transferase (EC 2.4.2.10), encoded by WP_000806179.1.
- H+ + Orotidylic acid → CO2 + UMP in the cytosol. orotidine-5'-phosphate carboxy-lyase (UMP-forming) (EC 4.1.1.23), encoded by WP_000176280.1.
- H2O + S-Dihydroorotate ⇌ H+ + N-Carbamoyl-L-aspartate in the cytosol. (S)-Dihydroorotate amidohydrolase (EC 3.5.2.3), encoded by WP_000126536.1.
- H2O + 2',3'-Cyclic CMP → H+ + 3'-CMP in the cytosol. 2',3'-Cyclic CMP 3'-nucleotidohydrolase (EC 3.1.4.16), encoded by WP_000388338.1.
- H2O + CMP → Phosphate + Cytidine in the cytosol. Cytidine-5'-monophosphate phosphohydrolase (EC 3.1.3.5, 3.1.3.91), encoded by WP_005019613.1 or WP_000771787.1 or WP_024263024.1 or WP_000612524.1 or WP_001121358.1 or WP_005019613.1 or WP_005016883.1.
- GTP + Cytidine → GDP + CMP + H+ in the cytosol. GTP:cytidine 5'-phosphotransferase (EC 2.7.1.-, 2.7.1.48), encoded by udk [WP_001295424.1].
- ATP + Cytidine → ADP + CMP + H+ in the cytosol. ATP:cytidine 5'-phosphotransferase (EC 2.7.1.-, 2.7.1.213, 2.7.1.48), encoded by udk [WP_001295424.1].
- H2O + H+ + Cytidine → NH3 + Uridine in the cytosol. Cytidine aminohydrolase (EC 3.5.4.5), encoded by WP_000553543.1.
- H2O + 2',3'-Cyclic UMP → H+ + 3'-UMP in the cytosol. 2',3'-Cyclic UMP 3'-nucleotidohydrolase (EC 3.1.4.16), encoded by WP_000388338.1.
- H2O + UDP → Phosphate + 2 H+ + UMP in the cytosol. UDP phosphohydrolase (EC 3.6.1.5, 3.6.1.6), encoded by HUZ68_RS22455 [WP_000483860.1].
- H2O + 2 ATP + L-Glutamine + H2CO3 → 2 ADP + Phosphate + L-Glutamate + 2 H+ + Carbamoylphosphate in the cytosol. hydrogen-carbonate:L-glutamine amido-ligase (ADP-forming, carbamate-phosphorylating) (EC 6.3.5.5), encoded by WP_001126401.1 and WP_005020950.1.
- L-Aspartate + Carbamoylphosphate → Phosphate + H+ + N-Carbamoyl-L-aspartate in the cytosol. Carbamoyl-phosphate:L-aspartate carbamoyltransferase (EC 2.1.3.2), encoded by pyrB [WP_000013046.1] or WP_000148580.1.
- NADP + Hydracrylic acid ⇌ NADPH + H+ + 3-Oxopropanoate in the cytosol. 3-hydroxypropionate:NADP+ oxidoreductase (EC 1.1.1.-, 1.1.1.298), encoded by WP_001296081.1 or WP_001001203.1.
- (2Z)-3-aminoprop-2-enoate → (2Z)-3-aminoprop-2-eneperoxoic acid in the cytosol. R09982, encoded by rutC [WP_001126780.1].